Cardiolipin Biosynthesis CL(8:0/i-18:0/23:0/a-25:0) (SMP0460079)

Organism: Homo sapiens
Category: Metabolite Pathway / Metabolic

Description
Cardiolipin (CL) is an important component of the inner mitochondrial membrane where it constitutes about 20% of the total lipid composition. It is essential for the optimal function of numerous enzymes that are involved in mitochondrial energy metabolism (Wikipedia). Cardiolipin biosynthesis occurs mainly in the mitochondria, but there also exists an alternative synthesis route for CDP-diacylglycerol that takes place in the endoplasmic reticulum. This second route may supplement this pathway. All membrane-localized enzymes are coloured dark green in the image. First, dihydroxyacetone phosphate (or glycerone phosphate) from glycolysis is used by the cytosolic enzyme glycerol-3-phosphate dehydrogenase [NAD(+)] to synthesize sn-glycerol 3-phosphate. Second, the mitochondrial outer membrane enzyme glycerol-3-phosphate acyltransferase esterifies an acyl-group to the sn-1 position of sn-glycerol 3-phosphate to form 1-acyl-sn-glycerol 3-phosphate (lysophosphatidic acid or LPA). Third, the enzyme 1-acyl-sn-glycerol-3-phosphate acyltransferase converts LPA into phosphatidic acid (PA or 1,2-diacyl-sn-glycerol 3-phosphate) by esterifying an acyl-group to the sn-2 position of the glycerol backbone. PA is then transferred to the inner mitochondrial membrane to continue cardiolipin synthesis. Fourth, magnesium-dependent phosphatidate cytidylyltransferase catalyzes the conversion of PA into CDP-diacylglycerol. Fifth, CDP-diacylglycerol--glycerol-3-phosphate 3-phosphatidyltransferase synthesizes phosphatidylglycerophosphate (PGP). Sixth, phosphatidylglycerophosphatase and protein-tyrosine phosphatase dephosphorylates PGP to form phosphatidylglycerol (PG). Last, cardiolipin synthase catalyzes the synthesis of cardiolipin by transferring a phosphatidyl group from a second CDP-diacylglycerol to PG. It requires a divalent metal cation cofactor.

Reactions among these elements
1. Dihydroxyacetone phosphate + NADH => Glycerol 3-phosphate + NAD; catalyst: Glycerol-3-phosphate dehydrogenase [NAD(+)], cytoplasmic (GPD1)
2. Octanoyl-CoA + Glycerol 3-phosphate => Coenzyme A + LysoPA(8:0/0:0); catalyst: Glycerol-3-phosphate acyltransferase (GPAM)
3. LysoPA(8:0/0:0) + Isooctadecanoyl-CoA => Coenzyme A + PA(8:0/i-18:0); catalyst: 1-Acyl-sn-glycerol-3-phosphate acyltransferase epsilon

Proteins
Glycerol-3-phosphate dehydrogenase [NAD(+)], cytoplasmic (GPD1, P21695); 1-Acyl-sn-glycerol-3-phosphate acyltransferase epsilon (AGPAT5, Q9NUQ2); Phosphatidate cytidylyltransferase 2 (CDS2, O95674); CDP-diacylglycerol--glycerol-3-phosphate 3-phosphatidyltransferase, mitochondrial (PGS1, Q32NB8); Phosphatidylglycerophosphatase and protein-tyrosine phosphatase 1 (PTPMT1, Q8WUK0); Cardiolipin synthase (CRLS1, Q9UJA2); Glycerol-3-phosphate acyltransferase

Genes in the diagram
GPAM

Metabolites
Coenzyme A; Cytidine monophosphate; Cytidine triphosphate; Dihydroxyacetone phosphate; Glycerol 3-phosphate; Hydrogen Ion; Isooctadecanoyl-CoA; LysoPA(8:0/0:0); NAD; NADH; Octanoyl-CoA; PA(8:0/i-18:0); PG(16:0/16:0); Phosphate; Pyrophosphate; Water

References
PMID 16678169, PMID 21173190, PMID 22409430, PMID 18238778, PMID 16460752, PMID 24549054, PMID 7772607, PMID 14702039, PMID 17974005